Cardiolipin Biosynthesis CL(15:0/18:1(9Z)/20:4(5Z,8Z,11Z,14Z)/22:0) (SMP0098051, PW099074)

Organism: Drosophila melanogaster
Category: Metabolite Pathway / Metabolic

Description
Cardiolipin (CL) is an important component of the inner mitochondrial membrane where it constitutes about 20% of the total lipid composition. It is essential for the optimal function of numerous enzymes that are involved in mitochondrial energy metabolism (Wikipedia). Cardiolipin biosynthesis occurs mainly in the mitochondria, but there also exists an alternative synthesis route for CDP-diacylglycerol that takes place in the endoplasmic reticulum. This second route may supplement this pathway. All membrane-localized enzymes are coloured dark green in the image. First, dihydroxyacetone phosphate (or glycerone phosphate) from glycolysis is used by the cytosolic enzyme glycerol-3-phosphate dehydrogenase [NAD(+)] to synthesize sn-glycerol 3-phosphate. Second, the mitochondrial outer membrane enzyme glycerol-3-phosphate acyltransferase esterifies an acyl-group to the sn-1 position of sn-glycerol 3-phosphate to form 1-acyl-sn-glycerol 3-phosphate (lysophosphatidic acid or LPA). Third, the enzyme 1-acyl-sn-glycerol-3-phosphate acyltransferase converts LPA into phosphatidic acid (PA or 1,2-diacyl-sn-glycerol 3-phosphate) by esterifying an acyl-group to the sn-2 position of the glycerol backbone. PA is then transferred to the inner mitochondrial membrane to continue cardiolipin synthesis. Fourth, magnesium-dependent phosphatidate cytidylyltransferase catalyzes the conversion of PA into CDP-diacylglycerol. Fifth, CDP-diacylglycerol--glycerol-3-phosphate 3-phosphatidyltransferase synthesizes phosphatidylglycerophosphate (PGP). Sixth, phosphatidylglycerophosphatase and protein-tyrosine phosphatase dephosphorylates PGP to form phosphatidylglycerol (PG). Last, cardiolipin synthase catalyzes the synthesis of cardiolipin by transferring a phosphatidyl group from a second CDP-diacylglycerol to PG. It requires a divalent metal cation cofactor.

Reactions and transport
1. NADH + Dihydroxyacetone phosphate + Hydrogen Ion => NAD + Glycerol 3-phosphate; catalysed by Glycerol-3-phosphate dehydrogenase [NAD(+)], cytoplasmic (Gpdh)
2. Pentadecanoyl-CoA + Glycerol 3-phosphate => Coenzyme A + LPA(15:0/0:0); catalysed by BcDNA.GH07066 (mino)
3. Oleoyl-CoA + LPA(15:0/0:0) => Coenzyme A + PA(15:0/18:1(9Z)); catalysed by 1-acyl-sn-glycerol-3-phosphate acyltransferase (Agpat1)
4. Transport: PA(15:0/18:1(9Z)) [Mitochondrial Outer Membrane] => PA(15:0/18:1(9Z)) [Mitochondrial Inner Membrane]
5. PA(15:0/18:1(9Z)) + Cytidine triphosphate => CDP-DG(15:0/18:1(9Z)) + Pyrophosphate; catalysed by Phosphatidate cytidylyltransferase (CdsA-RA); EC 2.7.7.41
6. CDP-DG(15:0/18:1(9Z)) + Glycerol 3-phosphate => Cytidine monophosphate + PGP(15:0/18:1(9Z)); catalysed by CDP-diacylglycerol--glycerol-3-phosphate 3-phosphatidyltransferase (PL D); EC 2.7.8.5
7. Water + PGP(15:0/18:1(9Z)) => PG(15:0/18:1(9Z)) + Phosphate; catalysed by Phosphatidylglycerophosphatase and protein-tyrosine phosphatase 1 (PTPMT1)
8. CDP-DG(20:4(5Z,8Z,11Z,14Z)/22:0) + PG(15:0/18:1(9Z)) => Cytidine monophosphate + CL(15:0/18:1(9Z)/20:4(5Z,8Z,11Z,14Z)/22:0); catalysed by Probable cardiolipin synthase (CMP-forming) (CLS)

Linked pathways
Glycolysis via Dihydroxyacetone phosphate

Proteins
Phosphatidate cytidylyltransferase (CdsA-RA, B6IDT4); BcDNA.GH07066 (mino, Q9Y137); 1-acyl-sn-glycerol-3-phosphate acyltransferase (Agpat1, Q9VYJ4); Glycerol-3-phosphate dehydrogenase [NAD(+)], cytoplasmic (Gpdh, Q9VML0); CDP-diacylglycerol--glycerol-3-phosphate 3-phosphatidyltransferase (PL D, Q9VE36); Phosphatidylglycerophosphatase and protein-tyrosine phosphatase 1 (PTPMT1, Q9VCI6); Probable cardiolipin synthase (CMP-forming) (CLS, Q9VBN4)

Metabolites
CDP-DG(15:0/18:1(9Z)); CDP-DG(20:4(5Z,8Z,11Z,14Z)/22:0); CL(15:0/18:1(9Z)/20:4(5Z,8Z,11Z,14Z)/22:0); Coenzyme A; Cytidine monophosphate; Cytidine triphosphate; Dihydroxyacetone phosphate; Glycerol 3-phosphate; Hydrogen Ion; LPA(15:0/0:0); NAD; NADH; Oleoyl-CoA; PA(15:0/18:1(9Z)); PG(15:0/18:1(9Z)); PGP(15:0/18:1(9Z)); Pentadecanoyl-CoA; Phosphate; Pyrophosphate; Water

References
PMID 21676256, PMID 22409430, PMID 21985965, PMID 10731132, PMID 12537568, PMID 12537572